One subsystem of Shuttleworthia_0 (cgj-tang/MAMBO_MCMC_run), a genome-scale metabolic model of an organism or community that the file does not name: 11 reactions and 8 genes.
The model file names no subsystems; reactions are grouped by the subsystem or pathway that their identifiers have in BiGG, VMH, KEGG or MetaCyc, so a group may be only a fragment of its pathway.

1. L-Proline:NAD+ 5-oxidoreductase, EC 1.5.1.2
   NAD + L-Proline <-> NADH + H+ + 1-Pyrroline-5-carboxylate  (cytosol_0)
   Genes: kb|g.2652.peg.1308

2. L-Proline:NADP+ 5-oxidoreductase, EC 1.5.1.2
   NADP + L-Proline <-> NADPH + H+ + 1-Pyrroline-5-carboxylate  (cytosol_0)
   Genes: kb|g.2652.peg.1308

3. N2-Acetyl-L-ornithine:2-oxoglutarate aminotransferase, EC 2.6.1.11
   2-Oxoglutarate + N-Acetylornithine <-> L-Glutamate + 2-Acetamido-5-oxopentanoate  (cytosol_0)
   Genes: kb|g.2652.peg.1588

4. ATP:L-glutamate 5-phosphotransferase, EC 2.7.2.11
   ATP + L-Glutamate + H+ <-> ADP + L-Glutamyl 5-phosphate  (cytosol_0)
   Genes: kb|g.2652.peg.1534

5. L-Glutamate-5-semialdehyde:NADP+ 5-oxidoreductase (phosphorylationg), EC 1.2.1.41
   NADPH + L-Glutamyl 5-phosphate -> NADP + Phosphate + L-Glutamate5-semialdehyde  (cytosol_0)
   Genes: kb|g.2652.peg.499

6. L-glutamate 5-semialdehyde dehydratase (spontaneous)
   L-Glutamate5-semialdehyde -> H2O + H+ + 1-Pyrroline-5-carboxylate  (cytosol_0)
   Genes: unknown gene

7. Acetyl-CoA:L-glutamate N-acetyltransferase, EC 2.3.1.1
   Acetyl-CoA + L-Glutamate -> CoA + H+ + N-Acetyl-L-glutamate  (cytosol_0)
   Genes: kb|g.2652.peg.1114

8. N2-Acetyl-L-ornithine:L-glutamate N-acetyltransferase, EC 2.3.1.35
   L-Glutamate + N-Acetylornithine <-> Ornithine + N-Acetyl-L-glutamate  (cytosol_0)
   Genes: kb|g.2652.peg.1114

9. Carbamoyl-phosphate:L-ornithine carbamoyltransferase, EC 2.1.3.3
   Ornithine + Carbamoylphosphate -> Phosphate + 2 H+ + Citrulline  (cytosol_0)
   Genes: kb|g.2652.peg.640

10. ATP:N-acetyl-L-glutamate 5-phosphotransferase, EC 2.7.2.8
   ATP + H+ + N-Acetyl-L-glutamate <-> ADP + n-acetylglutamyl-phosphate  (cytosol_0)
   Genes: kb|g.2652.peg.1224

11. N-Acetyl-L-glutamate-5-semialdehyde:NADP+ 5-oxidoreductase, EC 1.2.1.38
   NADPH + n-acetylglutamyl-phosphate -> NADP + Phosphate + 2-Acetamido-5-oxopentanoate  (cytosol_0)
   Genes: kb|g.2652.peg.1678

Genes: kb|g.2652.peg.1308, kb|g.2652.peg.1588, kb|g.2652.peg.499, kb|g.2652.peg.1534, kb|g.2652.peg.1114, kb|g.2652.peg.1678, kb|g.2652.peg.640, kb|g.2652.peg.1224

Subsystem: Arginine and proline metabolism